L-glutamate degradation II in an organism or community that the file does not name
Subsystem of L_lactis_310 (DriesClose/Validation-PaRMMoSaHN), a genome-scale metabolic model of an organism or community that the file does not name. It holds 7 reactions and 3 genes.

1. L-Aspartate:2-oxoglutarate aminotransferase (rxn00260_c0), EC 2.6.1.1
   2-Oxoglutarate + L-Aspartate <-> L-Glutamate + Oxaloacetate  (cytosol)
   Genes: MAHDIM_00625 or MAHDIM_01400 or MAHDIM_10410

2. L-Phenylalanine:2-oxoglutarate aminotransferase (rxn00493_c0), EC 2.6.1.1, 2.6.1.57, 2.6.1.27
   2-Oxoglutarate + L-Phenylalanine <-> L-Glutamate + Phenylpyruvate  (cytosol)
   Genes: MAHDIM_00625 or MAHDIM_01400 or MAHDIM_10410

3. L-Tyrosine:2-oxoglutarate aminotransferase (rxn00527_c0), EC 2.6.1.1
   2-Oxoglutarate + L-Tyrosine <-> L-Glutamate + p-hydroxyphenylpyruvate  (cytosol)
   Genes: MAHDIM_00625 or MAHDIM_01400 or MAHDIM_10410

4. L-Cysteine:2-oxoglutarate aminotransferase (rxn00647_c0), EC 2.6.1.1
   2-Oxoglutarate + L-Cysteine <-> L-Glutamate + Mercaptopyruvate  (cytosol)
   Genes: MAHDIM_00625 or MAHDIM_01400 or MAHDIM_10410

5. L-Cysteate:2-oxoglutarate aminotransferase (rxn01757_c0), EC 2.6.1.1
   2-Oxoglutarate + L-Cysteate <-> L-Glutamate + 3-Sulfopyruvate  (cytosol)
   Genes: MAHDIM_00625 or MAHDIM_01400 or MAHDIM_10410

6. 3-Sulfino-L-alanine:2-oxoglutarate aminotransferase (rxn01906_c0), EC 2.6.1.1
   2-Oxoglutarate + 3-Sulfinoalanine <-> L-Glutamate + 3-Sulfinopyruvate  (cytosol)
   Genes: MAHDIM_00625 or MAHDIM_01400 or MAHDIM_10410

7. L-erythro-4-Hydroxyglutamate:2-oxoglutarate aminotransferase (rxn15507_c0), EC 2.6.1.1
   2-Oxoglutarate + (2S,4R)-2-amino-4-hydroxypentanedioate <-> L-Glutamate + (2R)-2-hydroxy-4-oxopentanedioate  (cytosol)
   Genes: MAHDIM_00625 or MAHDIM_01400 or MAHDIM_10410

Genes: MAHDIM_00625, MAHDIM_01400, MAHDIM_10410